Lactobacillus plantarum strain P26 (Tjmoutinho/Lactobacillus): Geraniol degradation
Organism: Lactiplantibacillus plantarum
3 reactions and 1 gene.
The model file names no subsystems; reactions are grouped by the subsystem or pathway that their identifiers have in BiGG, VMH, KEGG or MetaCyc, so a group may be only a fragment of its pathway.

- H2O + NAD + Geranial ⇌ NADH + 2 H+ + Geranic acid in the cytosol. rxn07875 (EC 1.2.1.-, 1.2.1.86), encoded by 1590_._330_._peg_._1607.
- H2O + NAD + (R)-(+)-Citronellal ⇌ NADH + 2 H+ + Citronellate in the cytosol. rxn07876 (EC 1.2.1.-), encoded by 1590_._330_._peg_._1607.
- H2O + NAD + (S)-(-)-Citronellal ⇌ NADH + 2 H+ + Citronellate in the cytosol. rxn07885 (EC 1.2.1.-), encoded by 1590_._330_._peg_._1607.